One subsystem of 999415.3 (emmamglass/ProbioticsAndWomensHealth), a genome-scale metabolic model of Eggerthia catenaformis OT 569 = DSM 20559: 6 reactions and 4 genes.
The model file names no subsystems; reactions are grouped by the subsystem or pathway that their identifiers have in BiGG, VMH, KEGG or MetaCyc, so a group may be only a fragment of its pathway.
The model names genes by KEGG entries, such as pmo:Pmob_0373. These are probably homologs, not this organism's own genes.

1. Molybdenum Cofactor Biosynthesis Protein 1, EC 4.1.99.18
   H2O + GTP -> 8-amino-2,12,12-trihydroxy-4,4a,5a,6,9,10,11,11a,12,12a-decahydro-[1,3,2]dioxaphosphinino[4',5':5,6]pyrano[3,2-g]pteridine 2-oxide + PPi + H+  (cytosol)
   Genes: pmo:Pmob_0373

2. 7,8-dihydrofolate synthetase, EC 6.3.2.12, 6.3.2.17
   Dihydropteroate + ATP + L-Glutamate -> ADP + Phosphate + H+ + Dihydrofolate  (cytosol)
   Genes: ebm:SG0102_18510 or ebm:SG0102_06900

3. Gtp 8,9-Hydrolase, EC 3.5.4.16
   H2O + GTP -> Formamidopyrimidine nucleoside triphosphate + H+  (cytosol)
   Genes: fmo:C4N19_01830

4. Formamidopyrimidine Nucleoside Triphosphate Amidohydrolase, EC 3.5.4.16
   H2O + Formamidopyrimidine nucleoside triphosphate <-> 2,5-Diaminopyrimidine nucleoside triphosphate + Formate + H+  (cytosol)
   Genes: fmo:C4N19_01830

5. 2,5-Diaminopyrimidine Nucleoside Triphosphate Mutase, EC 3.5.4.16
   2,5-Diaminopyrimidine nucleoside triphosphate <-> 2,5-Diamino-6-(5'-triphosphoryl-3',4'-trihydroxy-2'-oxopentyl)- amino-4-oxopyrimidine  (cytosol)
   Genes: fmo:C4N19_01830

6. 2-Amino-4-Hydroxy-6-(Erythro-1,2,3-Trihydroxypropyl) Dihydropteridine Triphosphate Hydrolase, EC 3.5.4.16
   2,5-Diamino-6-(5'-triphosphoryl-3',4'-trihydroxy-2'-oxopentyl)- amino-4-oxopyrimidine -> 7,8-Dihydroneopterin 3'-triphosphate + H2O  (cytosol)
   Genes: fmo:C4N19_01830

Subsystem: Folate biosynthesis